Biosynthesis of various siderophores - Bacillus velezensis NAU-B3
KEGG pathway bamb00975
Organism: Bacillus velezensis NAU-B3 (Prokaryotes > Bacteria > Bacilli > Bacillus)
Derived from the reference map by orthology, which does not show that the pathway is active here.
Class: Metabolism > Biosynthesis of other secondary metabolites

Reactions
Cadaverine + FADH2 + Oxygen <=> N-Hydroxycadaverine + FAD + H2O (R13598, EC 1.14.13.-). Catalysed by putrescine/cadaverine/1,3-diaminopropane N-hydroxylase: hxyA (BAPNAU_2795).
